Valine, leucine and isoleucine degradation in an organism or community that the file does not name
Subsystem of SRR9275248.asm1 (Gibbons-Lab/2021_microbiome_course_data), a genome-scale metabolic model of an organism or community that the file does not name. It holds 5 reactions and 6 genes.
The model file names no subsystems; reactions are grouped by the subsystem or pathway that their identifiers have in BiGG, VMH, KEGG or MetaCyc, so a group may be only a fragment of its pathway.

reaction | equation | compartment | EC | gene rule | PMID
Methylcrotonoyl-CoA carboxylase | 3-Methylbut-2-enoyl-CoA + ATP + Bicarbonate → 3-Methylglutaconyl-CoA + ADP + H+ + Phosphate | cytosol | 6.4.1.4 | k141_31_276 or (k141_31_276 and k141_31_277) | -
Methylglutaconyl-CoA hydratase | 3-Methylglutaconyl-CoA + H2O ⇌ Hydroxymethylglutaryl CoA | cytosol | 4.2.1.18 | - | -
2-oxoisovalerate dehydrogenase (acylating; 4-methyl-2-oxopentaoate) | 4-Methyl-2-oxopentanoate + CoA + NAD+ ⇌ CO2 + Isovaleryl-CoA + NADH | cytosol | 1.2.1.25 | k141_11_23 or (k141_11_23 and k141_28_93) or (k141_11_23 and k141_31_155) or (k141_11_22 and k141_11_23 and k141_28_93) | -
2-oxoisovalerate dehydrogenase (acylating; 3-methyl-2-oxobutanoate) | 3-Methyl-2-oxobutanoate + CoA + NAD+ → CO2 + Isobutyryl-CoA + NADH | cytosol | 1.2.1.25 | k141_11_23 or (k141_11_23 and k141_28_93) or (k141_11_23 and k141_31_155) or (k141_11_22 and k141_11_23 and k141_28_93) | -
2-oxoisovalerate dehydrogenase (acylating; 3-methyl-2-oxopentanoate) | (S)-3-Methyl-2-oxopentanoate + CoA + NAD+ → 2-Methylbutanoyl-CoA + CO2 + NADH | cytosol | 1.2.1.25 | k141_11_23 or (k141_11_23 and k141_28_93) or (k141_11_23 and k141_31_155) or (k141_11_22 and k141_11_23 and k141_28_93) | -